Pathway: Metabolic pathways - Mycobacterium canettii CIPT 140070017 (part 6 of 8)
KEGG pathway mcz01100
Organism: Mycobacterium canettii CIPT 140070017 (Prokaryotes > Bacteria > Actinomycetota > Mycobacterium)
Projected from a reference pathway through KEGG orthologs, so not all of it need apply to this organism.

Further reactions:
- Ubiquinone + NADH + H+ => Ubiquinol + NAD+. Ubiquinone + NADH + H+ + 4 H+ <=> Ubiquinol + NAD+ + 4 H+ (R11945, EC 7.1.1.2). Catalysed by NADH-quinone oxidoreductase subunit A: nuoA (BN45_60151); NADH-quinone oxidoreductase subunit B: nuoB (BN45_60152); NADH-quinone oxidoreductase subunit C: nuoC (BN45_60153); NADH-quinone oxidoreductase subunit D: nuoD (BN45_60154); NADH-quinone oxidoreductase subunit E: nuoE (BN45_60155); NADH-quinone oxidoreductase subunit F: nuoF (BN45_60156); NADH-quinone oxidoreductase subunit G: nuoG (BN45_60157); NADH-quinone oxidoreductase subunit H: nuoH (BN45_60158); NADH-quinone oxidoreductase subunit I: nuoI (BN45_60159); NADH-quinone oxidoreductase subunit J: nuoJ (BN45_60160); NADH-quinone oxidoreductase subunit K: nuoK (BN45_60161); NADH-quinone oxidoreductase subunit L: nuoL (BN45_60162); NADH-quinone oxidoreductase subunit M: nuoM (BN45_60163); NADH-quinone oxidoreductase subunit N: nuoN (BN45_60164).
- D-Ribose 5-phosphate <=> 5-Phospho-alpha-D-ribose 1-diphosphate. ATP + D-Ribose 5-phosphate <=> AMP + 5-Phospho-alpha-D-ribose 1-diphosphate (R01049, EC 2.7.6.1). Catalysed by ribose-phosphate pyrophosphokinase: prsA (BN45_30050).
- D-Ribose 5-phosphate + D-Glyceraldehyde 3-phosphate + L-Glutamine <=> Pyridoxal phosphate. D-Ribose 5-phosphate + D-Glyceraldehyde 3-phosphate + L-Glutamine <=> Pyridoxal phosphate + L-Glutamate + 3 H2O + Orthophosphate (R10089, EC 4.3.3.6). Catalysed by pyridoxal 5'-phosphate synthase pdxS subunit: snzP (BN45_50998); pyridoxal 5'-phosphate synthase pdxT subunit: snoP (BN45_50996).
- 2-Oxoadipate <=> Glutaryl-CoA. 2-Oxoadipate + CoA + NAD+ <=> Glutaryl-CoA + CO2 + NADH + H+ (R01933, EC 1.2.1.-). Catalysed by dihydrolipoyl dehydrogenase: lpd.
- Malonyl-[acyl-carrier protein] + Hexadecanoyl-[acp] <=> 3-Oxostearoyl-[acp]. Hexadecanoyl-[acp] + Malonyl-[acyl-carrier protein] <=> 3-Oxostearoyl-[acp] + Acyl-carrier protein + CO2 (R07762, EC 2.3.1.-). Catalysed by fatty acid synthase, bacteria type: fas.
- 3-Oxostearoyl-[acp] <=> (3R)-3-Hydroxyoctadecanoyl-[acyl-carrier protein]. 3-Oxostearoyl-[acp] + NADPH + H+ <=> (3R)-3-Hydroxyoctadecanoyl-[acyl-carrier protein] + NADP+ (R07763, EC 1.1.1.100, 2.3.1.-). Catalysed by 3-oxoacyl-[acyl-carrier protein] reductase: fabG; fatty acid synthase, bacteria type: fas.
- (3R)-3-Hydroxyoctadecanoyl-[acyl-carrier protein] <=> (2E)-Octadecenoyl-[acp]. (3R)-3-Hydroxyoctadecanoyl-[acyl-carrier protein] <=> (2E)-Octadecenoyl-[acp] + H2O (R07764, EC 2.3.1.-). Catalysed by fatty acid synthase, bacteria type: fas.
- (2E)-Octadecenoyl-[acp] <=> Octadecanoyl-[acyl-carrier protein]. (2E)-Octadecenoyl-[acp] + NADH + H+ <=> Octadecanoyl-[acyl-carrier protein] + NAD+ (R07765, EC 2.3.1.-). Catalysed by fatty acid synthase, bacteria type: fas.
- Retinol <=> Retinal. Retinol + NAD+ <=> Retinal + NADH + H+ (R02124, EC 1.1.1.1). Catalysed by alcohol dehydrogenase: adh (BN45_40005); S-(hydroxymethyl)glutathione dehydrogenase / alcohol dehydrogenase: adhB (BN45_20030); alcohol dehydrogenase, propanol-preferring: adhA (BN45_50127).
- CoA <=> Acyl-carrier protein. CoA + Apo-[acyl-carrier protein] <=> Adenosine 3',5'-bisphosphate + Acyl-carrier protein (R01625, EC 2.7.8.7). Catalysed by holo-[acyl-carrier protein] synthase: acpS (BN45_50911); enterobactin synthetase component D / holo-[acyl-carrier protein] synthase: BN45_51180.
- Acyl-carrier protein <=> Pantetheine 4'-phosphate. Acyl-carrier protein + H2O <=> Pantetheine 4'-phosphate + Apo-[acyl-carrier protein] (R01623, EC 3.1.4.14). Catalysed by [acyl-carrier-protein] phosphodiesterase: BN45_51181.
- Pantetheine 4'-phosphate <=> Dephospho-CoA. Dephospho-CoA + H2O <=> Pantetheine 4'-phosphate + AMP (R03036, EC 3.6.1.9). Catalysed by nucleoside triphosphate diphosphatase: BN45_30055.
- Hexadecanoyl-[acp] <=> Hexadecenoyl-[acyl-carrier protein]. Hexadecanoyl-[acp] + 2 Reduced ferredoxin + Oxygen + 2 H+ <=> Hexadecenoyl-[acyl-carrier protein] + 2 Oxidized ferredoxin + 2 H2O (R08161, EC 1.14.19.2). Catalysed by acyl-[acyl-carrier protein] desaturase: desA (BN45_20093); acyl-[acyl-carrier protein] desaturase: desA (BN45_30136).
- Hexadecanoyl-[acp] <=> Palmitoyl-CoA. Hexadecanoyl-[acp] + CoA <=> Palmitoyl-CoA + Acyl-carrier protein (R10700, EC 2.3.1.-). Catalysed by fatty acid synthase, bacteria type: fas.
- Acetoacetyl-CoA <=> Acetoacetate. Succinyl-CoA + Acetoacetate <=> Succinate + Acetoacetyl-CoA (R00410, EC 2.8.3.5). Catalysed by 3-oxoacid CoA-transferase subunit A: scoA (BN45_50889); 3-oxoacid CoA-transferase subunit B: scoB (BN45_50888).
- Acetoacetyl-CoA <=> (S)-3-Hydroxybutanoyl-CoA. (S)-3-Hydroxybutanoyl-CoA + NADP+ <=> Acetoacetyl-CoA + NADPH + H+ (R01976, EC 1.1.1.157). Catalysed by 3-hydroxybutyryl-CoA dehydrogenase: fadB.
- (S)-3-Hydroxybutanoyl-CoA <=> (R)-3-Hydroxybutanoyl-CoA (R03276, EC 5.1.2.3). Catalysed by 3-hydroxyacyl-CoA dehydrogenase / enoyl-CoA hydratase / 3-hydroxybutyryl-CoA epimerase: fadB.
- 3-Oxopropanoate <=> beta-Alanine. beta-Alanine + 2-Oxoglutarate <=> 3-Oxopropanoate + L-Glutamate (R00908, EC 2.6.1.19). Catalysed by 4-aminobutyrate aminotransferase / (S)-3-amino-2-methylpropionate transaminase / 5-aminovalerate transaminase: gabT.
- Propanoyl-CoA <=> Propanoyl phosphate. Propanoyl-CoA + Orthophosphate <=> Propanoyl phosphate + CoA (R00921, EC 2.3.1.8). Catalysed by phosphate acetyltransferase: pta.
- Propanoyl-CoA <=> 2-Methylacetoacetyl-CoA. Propanoyl-CoA + Acetyl-CoA <=> CoA + 2-Methylacetoacetyl-CoA (R00927, EC 2.3.1.16). Catalysed by acetyl-CoA acyltransferase: fadA, ltp.
- Propanoyl-CoA <=> Enzyme N6-(S-propyldihydrolipoyl)lysine. Propanoyl-CoA + Enzyme N6-(dihydrolipoyl)lysine <=> CoA + Enzyme N6-(S-propyldihydrolipoyl)lysine (R10998, EC 2.3.1.168). Catalysed by 2-oxoisovalerate dehydrogenase E2 component (dihydrolipoyl transacylase): pdhC.
- 2,5-Dichloro-4-oxohex-2-enedioate <=> 2,5-Dichloro-carboxymethylenebut-2-en-4-olide. 2,5-Dichloro-carboxymethylenebut-2-en-4-olide + H2O <=> 2,5-Dichloro-4-oxohex-2-enedioate (R06835, EC 3.1.1.45). Catalysed by carboxymethylenebutenolidase: BN45_50350.
- L-Glutamate <=> L-Glutamine. L-Glutamine + H2O <=> L-Glutamate + Ammonia (R00256, EC 3.5.1.2, 6.3.5.5). Catalysed by carbamoyl-phosphate synthase large subunit: carB; carbamoyl-phosphate synthase small subunit: carA; phosphoribosylformylglycinamidine synthase subunit PurQ / glutaminase: purQ.
- L-Glutamate <=> D-Glutamate (R00260, EC 5.1.1.3). Catalysed by glutamate racemase: murI (BN45_30420).
- 2-Oxoglutarate <=> L-Glutamate. 2 L-Glutamate + NADP+ <=> L-Glutamine + 2-Oxoglutarate + NADPH + H+ (R00114, EC 1.4.1.13). Catalysed by glutamate synthase (NADPH) large chain: gltB; glutamate synthase (NADPH) small chain: gltD.
- L-Glutamate <=> (S)-1-Pyrroline-5-carboxylate. (S)-1-Pyrroline-5-carboxylate + NAD+ + 2 H2O <=> L-Glutamate + NADH + H+ (R00707, EC 1.2.1.88). Catalysed by 1-pyrroline-5-carboxylate dehydrogenase: rocA.
- 2-Oxoglutarate <=> L-Glutamate. L-Glutamate + NAD+ + H2O <=> 2-Oxoglutarate + Ammonia + NADH + H+ (R00243, EC 1.4.1.2). Catalysed by glutamate dehydrogenase: gdh (BN45_50860).
- Glycine + 2-Oxoglutarate <=> Glyoxylate + L-Glutamate. Glycine + H2O + Oxygen <=> Glyoxylate + Ammonia + Hydrogen peroxide (R00366, EC 1.4.3.3). Catalysed by D-amino-acid oxidase: aao (BN45_50176).
- L-erythro-4-Hydroxyglutamate <=> L-1-Pyrroline-3-hydroxy-5-carboxylate. L-1-Pyrroline-3-hydroxy-5-carboxylate + NAD+ + 2 H2O <=> L-erythro-4-Hydroxyglutamate + NADH + H+ (R04444, EC 1.2.1.88). Catalysed by 1-pyrroline-5-carboxylate dehydrogenase: rocA.
- L-erythro-4-Hydroxyglutamate <=> L-1-Pyrroline-3-hydroxy-5-carboxylate. L-1-Pyrroline-3-hydroxy-5-carboxylate + NADP+ + 2 H2O <=> L-erythro-4-Hydroxyglutamate + NADPH + H+ (R04445, EC 1.2.1.88). Catalysed by 1-pyrroline-5-carboxylate dehydrogenase: rocA.
- L-erythro-4-Hydroxyglutamate <=> L-4-Hydroxyglutamate semialdehyde. L-erythro-4-Hydroxyglutamate + NADH + H+ <=> L-4-Hydroxyglutamate semialdehyde + NAD+ + H2O (R05051, EC 1.2.1.88). Catalysed by 1-pyrroline-5-carboxylate dehydrogenase: rocA.
- Glyoxylate <=> Glycolate. Glycolate + Acceptor <=> Glyoxylate + Reduced acceptor (R00476, EC 1.1.99.14). Catalysed by glycolate dehydrogenase FAD-linked subunit: BN45_30322, BN45_50614.
- Pyruvate <=> (S)-Lactate. (S)-Lactate + 2 Ferricytochrome c <=> Pyruvate + 2 Ferrocytochrome c + 2 H+ (R00196, EC 1.1.2.3). Catalysed by L-lactate dehydrogenase (cytochrome): lldD (BN45_50137).
- Acetate <=> Acetyl adenylate. ATP + Acetate <=> Diphosphate + Acetyl adenylate (R00316, EC 6.2.1.1). Catalysed by acetyl-CoA synthetase: acs.
- Acetyl adenylate <=> Acetyl-CoA. Acetyl adenylate + CoA <=> AMP + Acetyl-CoA (R00236, EC 6.2.1.1). Catalysed by acetyl-CoA synthetase: acs.
- Acetaldehyde <=> Acetate. Acetaldehyde + NAD+ + H2O <=> Acetate + NADH + H+ (R00710, EC 1.2.1.3). Catalysed by aldehyde dehydrogenase (NAD+): BN45_10165, BN45_10245, aldA.
- Acetaldehyde <=> Acetate. Acetaldehyde + NADP+ + H2O <=> Acetate + NADPH + H+ (R00711, EC 1.2.1.-). Catalysed by aldehyde dehydrogenase: BN45_10507.
- Acetyl phosphate <=> Acetate. Acetyl phosphate + H2O <=> Acetate + Orthophosphate (R00317, EC 3.6.1.7). Catalysed by acylphosphatase: acyP (BN45_51333).
- Pyruvate <=> L-Cysteine. L-Cysteine + H2O <=> Hydrogen sulfide + Pyruvate + Ammonia (R00782, EC 4.4.1.13, 4.4.1.28). Catalysed by cysteine-S-conjugate beta-lyase: BN45_10087, BN45_50628; L-cysteine desulfidase: BN45_110039.
- L-Cystine <=> Thiocysteine. L-Cystine + H2O <=> Pyruvate + Ammonia + Thiocysteine (R02408, EC 4.4.1.13). Catalysed by cysteine-S-conjugate beta-lyase: BN45_10087, BN45_50628.
- D-Alanine <=> D-Alanyl-D-alanine. ATP + 2 D-Alanine <=> ADP + Orthophosphate + D-Alanyl-D-alanine (R01150, EC 6.3.2.4). Catalysed by D-alanine-D-alanine ligase: ddlA (BN45_51395).
- Pyruvate <=> Mercaptopyruvate. Mercaptopyruvate + Thioredoxin <=> Hydrogen sulfide + Pyruvate + Thioredoxin disulfide (R03105, EC 2.8.1.2). Catalysed by thiosulfate/3-mercaptopyruvate sulfurtransferase: BN45_20083, sseB (BN45_50624), cysA (BN45_60115), sseA (BN45_60321).
- L-Cysteine + [Enzyme]-cysteine <=> [Enzyme]-S-sulfanylcysteine. [Enzyme]-cysteine + L-Cysteine <=> [Enzyme]-S-sulfanylcysteine + L-Alanine (R07460, EC 2.8.1.7). Catalysed by cysteine desulfurase: iscS (BN45_60002).
- 3-Sulfino-L-alanine <=> Hypotaurine. 3-Sulfino-L-alanine <=> Hypotaurine + CO2 (R02466, EC 4.1.1.15). Catalysed by glutamate decarboxylase: gadB.
- Taurine <=> L-Cysteate. L-Cysteate <=> Taurine + CO2 (R01682, EC 4.1.1.15). Catalysed by glutamate decarboxylase: gadB.
- Phosphoenolpyruvate <=> Pyruvate. Nucleoside triphosphate + Pyruvate <=> NDP + Phosphoenolpyruvate (R02320, EC 2.7.1.40). Catalysed by pyruvate kinase: pykA.
- Phosphoenolpyruvate <=> Enolpyruvoyl-2-diphospho-5'-guanosine. Phosphoenolpyruvate + GTP <=> Enolpyruvoyl-2-diphospho-5'-guanosine + Diphosphate (R12646, EC 2.7.7.105). Catalysed by 2-phospho-L-lactate/phosphoenolpyruvate guanylyltransferase: BN45_51397.
- Enolpyruvoyl-2-diphospho-5'-guanosine <=> Dehydro coenzyme F420-0. Enolpyruvoyl-2-diphospho-5'-guanosine + 7,8-Didemethyl-8-hydroxy-5-deazariboflavin <=> GMP + Dehydro coenzyme F420-0 (R12648, EC 2.7.8.28). Catalysed by LPPG:FO 2-phospho-L-lactate transferase: cofD.
- Dehydro coenzyme F420-0 <=> Coenzyme F420-0. Coenzyme F420-0 + FMN <=> Dehydro coenzyme F420-0 + Reduced FMN (R12720, EC 1.3.8.17). Catalysed by dehydro coenzyme F420 reductase / coenzyme F420-0:L-glutamate ligase / coenzyme F420-1:gamma-L-glutamate ligase: fbiB.
- Oxaloacetate <=> L-Aspartate. L-Aspartate + H2O + Oxygen <=> Oxaloacetate + Ammonia + Hydrogen peroxide (R00357, EC 1.4.3.16). Catalysed by L-aspartate oxidase: nadB.
- 2-Oxoglutarate <=> Succinyl-CoA. 2-Oxoglutarate + CoA + NAD+ <=> Succinyl-CoA + CO2 + NADH + H+ (R08549, EC 1.2.1.105). Catalysed by dihydrolipoyl dehydrogenase: lpd; multifunctional 2-oxoglutarate metabolism enzyme: kgd.
- D-Glutamate <=> D-Glutamine. D-Glutamine + H2O <=> D-Glutamate + Ammonia (R01579, EC 3.5.1.2). Catalysed by phosphoribosylformylglycinamidine synthase subunit PurQ / glutaminase: purQ.
- Lanosterol <=> 4,4-Dimethyl-5alpha-cholesta-8,14,24-trien-3beta-ol. Lanosterol + 6 Reduced ferredoxin + 6 H+ + 3 Oxygen <=> 4,4-Dimethyl-5alpha-cholesta-8,14,24-trien-3beta-ol + Formate + 6 Oxidized ferredoxin + 4 H2O (R12323, EC 1.14.15.36). Catalysed by sterol 14alpha-demethylase: cyp.
- 2-Methylpropanoyl-CoA <=> 2-Methylprop-2-enoyl-CoA. 2-Methylpropanoyl-CoA + Acceptor <=> 2-Methylprop-2-enoyl-CoA + Reduced acceptor (R02661, EC 1.3.8.5, 1.3.8.7). Catalysed by acyl-CoA dehydrogenase: fadE; short-chain 2-methylacyl-CoA dehydrogenase: fadE (BN45_50884).
- 2-Methylprop-2-enoyl-CoA <=> (S)-3-Hydroxyisobutyryl-CoA. 2-Methylprop-2-enoyl-CoA + H2O <=> (S)-3-Hydroxyisobutyryl-CoA (R04224, EC 4.2.1.17). Catalysed by enoyl-CoA hydratase: echA; 3-hydroxyacyl-CoA dehydrogenase / enoyl-CoA hydratase / 3-hydroxybutyryl-CoA epimerase: fadB.
- (S)-3-Hydroxyisobutyrate <=> (S)-Methylmalonate semialdehyde. (S)-3-Hydroxyisobutyrate + NAD+ <=> (S)-Methylmalonate semialdehyde + NADH + H+ (R05066, EC 1.1.1.31). Catalysed by 3-hydroxyisobutyrate dehydrogenase: mmsB (BN45_20011).
- (S)-Methylmalonate semialdehyde <=> Propanoyl-CoA. (S)-Methylmalonate semialdehyde + CoA + NAD+ <=> Propanoyl-CoA + CO2 + NADH + H+ (R00935, EC 1.2.1.27). Catalysed by malonate-semialdehyde dehydrogenase (acetylating) / methylmalonate-semialdehyde dehydrogenase: mmsA.
- (S)-Methylmalonate semialdehyde <=> Methylmalonate. (S)-Methylmalonate semialdehyde + NAD+ + H2O <=> Methylmalonate + NADH + H+ (R03869, EC 1.2.1.3). Catalysed by aldehyde dehydrogenase (NAD+): BN45_10165, BN45_10245, aldA.
- (S)-Methylmalonate semialdehyde <=> L-3-Aminoisobutanoate. L-3-Aminoisobutanoate + 2-Oxoglutarate <=> (S)-Methylmalonate semialdehyde + L-Glutamate (R04188, EC 2.6.1.22). Catalysed by 4-aminobutyrate aminotransferase / (S)-3-amino-2-methylpropionate transaminase / 5-aminovalerate transaminase: gabT.
- 2-Methylpropanoyl-CoA <=> [Dihydrolipoyllysine-residue (2-methylpropanoyl)transferase] S-(2-methylpropanoyl)dihydrolipoyllysine. 2-Methylpropanoyl-CoA + Enzyme N6-(dihydrolipoyl)lysine <=> CoA + [Dihydrolipoyllysine-residue (2-methylpropanoyl)transferase] S-(2-methylpropanoyl)dihydrolipoyllysine (R02662, EC 2.3.1.168). Catalysed by 2-oxoisovalerate dehydrogenase E2 component (dihydrolipoyl transacylase): pdhC.
- 2-Phenylacetamide <=> Phenylacetic acid. 2-Phenylacetamide + H2O <=> Phenylacetic acid + Ammonia (R02540, EC 3.5.1.4). Catalysed by amidase: amiB (BN45_30328), amiA (BN45_50733), amiC (BN45_51296), BN45_60182.
- L-Phenylalanine <=> 2-Phenylacetamide. L-Phenylalanine + Oxygen <=> 2-Phenylacetamide + CO2 (R00698, EC 1.11.1.21). Catalysed by catalase-peroxidase: katG (BN45_50178).
- Mandelonitrile <=> Prunasin. Prunasin + H2O <=> Mandelonitrile + D-Glucose (R02558, EC 3.2.1.21). Catalysed by beta-glucosidase: bglS (BN45_10207).
- Prunasin <=> Amygdalin. Prunasin + D-Glucose <=> Amygdalin + H2O (R02985, EC 3.2.1.21). Catalysed by beta-glucosidase: bglS.
- Quercetin <=> Isoquercitrin. Isoquercitrin + H2O <=> Quercetin + beta-D-Glucose (R13065, EC 3.2.1.21). Catalysed by beta-glucosidase: bglS.
- 4-Coumaryl alcohol <=> p-Hydroxyphenyl lignin (R04007, EC 1.11.1.21). Catalysed by catalase-peroxidase: katG.
- Coniferyl alcohol <=> Guaiacyl lignin (R02596, EC 1.11.1.21). Catalysed by catalase-peroxidase: katG.
- Sinapyl alcohol <=> Syringyl lignin (R03919, EC 1.11.1.21). Catalysed by catalase-peroxidase: katG.
- Itaconate <=> Itaconyl-CoA. ATP + Itaconate + CoA <=> ADP + Orthophosphate + Itaconyl-CoA (R02404, EC 6.2.1.5). Catalysed by succinyl-CoA synthetase alpha subunit: sucD; succinyl-CoA synthetase beta subunit: sucC.
- D-Fructose 6-phosphate <=> D-Fructose 1,6-bisphosphate. Diphosphate + D-Fructose 6-phosphate <=> Orthophosphate + D-Fructose 1,6-bisphosphate (R00764, EC 2.7.1.90). Catalysed by ATP-dependent phosphofructokinase / diphosphate-dependent phosphofructokinase: pfkA.
- GTP <=> GMP. GTP + H2O <=> GMP + Diphosphate (R00426, EC 3.6.1.9). Catalysed by nucleoside triphosphate diphosphatase: BN45_30055.
- GTP <=> Guanosine 3'-diphosphate 5'-triphosphate. ATP + GTP <=> AMP + Guanosine 3'-diphosphate 5'-triphosphate (R00429, EC 2.7.6.5). Catalysed by GTP diphosphokinase / guanosine-3',5'-bis(diphosphate) 3'-diphosphatase: relA (BN45_50974).
- Guanosine 3'-diphosphate 5'-triphosphate <=> Guanosine 3',5'-bis(diphosphate). Guanosine 3'-diphosphate 5'-triphosphate + H2O <=> Guanosine 3',5'-bis(diphosphate) + Orthophosphate (R03409, EC 3.6.1.11, 3.6.1.40). Catalysed by exopolyphosphatase / guanosine-5'-triphosphate,3'-diphosphate pyrophosphatase: BN45_10548, BN45_30060.
- Guanosine 3',5'-bis(diphosphate) <=> GDP. Guanosine 3',5'-bis(diphosphate) + H2O <=> GDP + Diphosphate (R00336, EC 3.1.7.2). Catalysed by GTP diphosphokinase / guanosine-3',5'-bis(diphosphate) 3'-diphosphatase: relA.
- GDP <=> GTP. GTP + Pyruvate <=> GDP + Phosphoenolpyruvate (R00430, EC 2.7.1.40). Catalysed by pyruvate kinase: pykA.
- GTP <=> 3',5'-Cyclic GMP. GTP <=> 3',5'-Cyclic GMP + Diphosphate (R00434, EC 4.6.1.1). Catalysed by adenylate cyclase: BN45_100156, BN45_30329, cya (BN45_40093).
- Guanosine <=> Guanine. Guanosine + H2O <=> Guanine + D-Ribose (R01677, EC 3.2.2.1). Catalysed by purine nucleosidase: iunH (BN45_70035).
- Guanine <=> GMP. GMP + Diphosphate <=> Guanine + 5-Phospho-alpha-D-ribose 1-diphosphate (R01229, EC 2.4.2.8). Catalysed by hypoxanthine phosphoribosyltransferase: hpt (BN45_100136).
- Xanthosine <=> Xanthine. Xanthosine + H2O <=> Xanthine + D-Ribose (R02143, EC 3.2.2.1). Catalysed by purine nucleosidase: iunH.
- Xanthine <=> Xanthosine 5'-phosphate. Xanthosine 5'-phosphate + Diphosphate <=> Xanthine + 5-Phospho-alpha-D-ribose 1-diphosphate (R02142, EC 2.4.2.8). Catalysed by hypoxanthine phosphoribosyltransferase: hpt.
- Xanthosine <=> Xanthine. Xanthosine + Orthophosphate <=> Xanthine + alpha-D-Ribose 1-phosphate (R02297, EC 2.4.2.1). Catalysed by purine-nucleoside phosphorylase: deoD.
- 1,7-Dimethylxanthine <=> 5-Acetylamino-6-formylamino-3-methyluracil (R07940, EC 2.3.1.5). Catalysed by arylamine N-acetyltransferase: nat (BN45_100065).
- dGTP <=> dGMP. dGTP + H2O <=> dGMP + Diphosphate (R01855, EC 3.6.1.-). Catalysed by XTP/dITP diphosphohydrolase: BN45_30423.
- dGTP <=> Deoxyguanosine. dGTP + H2O <=> Deoxyguanosine + Triphosphate (R01856, EC 3.1.5.1). Catalysed by dGTPase: dgt (BN45_50707).
- Deoxyguanosine <=> Guanine. Deoxyguanosine + Orthophosphate <=> Guanine + 2-Deoxy-D-ribose 1-phosphate (R01969, EC 2.4.2.1). Catalysed by purine-nucleoside phosphorylase: deoD.
- Dihydrofolate <=> Folate. Dihydrofolate + NAD+ <=> Folate + NADH + H+ (R02235, EC 1.5.1.3). Catalysed by dihydrofolate reductase: dfrA.
- Folate <=> Tetrahydrofolate. Tetrahydrofolate + 2 NAD+ <=> Folate + 2 NADH + 2 H+ (R00937, EC 1.5.1.3). Catalysed by dihydrofolate reductase: dfrA.
- Tetrahydrofolate <=> 10-Formyltetrahydrofolate. 10-Formyltetrahydrofolate + H2O <=> Formate + Tetrahydrofolate (R00944, EC 3.5.1.10). Catalysed by formyltetrahydrofolate deformylase: purU (BN45_51377).
- Folinic acid <=> 5,10-Methenyltetrahydrofolate. ATP + Folinic acid + H+ <=> ADP + Orthophosphate + 5,10-Methenyltetrahydrofolate (R02301, EC 6.3.3.2). Catalysed by 5-formyltetrahydrofolate cyclo-ligase: BN45_30020.
- Tetrahydrofolate <=> 10-Formyltetrahydrofolate. L-Methionyl-tRNA + 10-Formyltetrahydrofolate <=> Tetrahydrofolate + N-Formylmethionyl-tRNA (R03940, EC 2.1.2.9). Catalysed by methionyl-tRNA formyltransferase: fmt (BN45_30498).
- Tetrahydrofolate <=> 5,10-Methenyltetrahydrofolate. 5'-Phosphoribosylglycinamide + 5,10-Methenyltetrahydrofolate + H2O <=> 5'-Phosphoribosyl-N-formylglycinamide + Tetrahydrofolate (R04326, EC 2.1.2.2). Catalysed by phosphoribosylglycinamide formyltransferase 1: purN.
- Folate <=> Tetrahydrofolate. Tetrahydrofolate + 2 NADP+ <=> Folate + 2 NADPH + 2 H+ (R00940, EC 1.5.1.3). Catalysed by dihydrofolate reductase: dfrA.
- Dihydrofolate <=> Folate. Dihydrofolate + NADP+ <=> Folate + NADPH + H+ (R02236, EC 1.5.1.3). Catalysed by dihydrofolate reductase: dfrA.
- L-Methionine <=> Methanethiol. O-Acetyl-L-homoserine + Methanethiol <=> L-Methionine + Acetate (R00651, EC 2.5.1.49). Catalysed by O-acetylhomoserine (thiol)-lyase: cysD (BN45_60384).
- Thiosulfate <=> Sulfite. Thiosulfate + Cyanide ion <=> Sulfite + Thiocyanate (R01931, EC 2.8.1.1). Catalysed by thiosulfate/3-mercaptopyruvate sulfurtransferase: BN45_20083, sseB, cysA, sseA.
- Adenylyl sulfate <=> P1,P4-Bis(5'-adenosyl)tetraphosphate. Adenylyl sulfate + ATP <=> Sulfate + P1,P4-Bis(5'-adenosyl)tetraphosphate (R01618, EC 2.7.7.53). Catalysed by ATP adenylyltransferase: BN45_51006.
- AMP <=> Adenosine. ATP + Adenosine <=> ADP + AMP (R00185, EC 2.7.1.20). Catalysed by adenosine kinase: adoK (BN45_50528).
- Adenosine <=> Adenine. Adenosine + H2O <=> Adenine + D-Ribose (R01245, EC 3.2.2.1). Catalysed by purine nucleosidase: iunH.
- Adenosine <=> Adenine. Adenosine + Orthophosphate <=> Adenine + alpha-D-Ribose 1-phosphate (R01561, EC 2.4.2.1). Catalysed by purine-nucleoside phosphorylase: deoD; purine-nucleoside/S-methyl-5'-thioadenosine phosphorylase / adenosine deaminase: yfiH.
- AMP <=> Adenine. AMP + Diphosphate <=> Adenine + 5-Phospho-alpha-D-ribose 1-diphosphate (R00190, EC 2.4.2.7). Catalysed by adenine phosphoribosyltransferase: apt (BN45_50975).
- P1,P4-Bis(5'-adenosyl)tetraphosphate <=> ADP. ADP + ATP <=> Orthophosphate + P1,P4-Bis(5'-adenosyl)tetraphosphate (R00126, EC 2.7.7.53). Catalysed by ATP adenylyltransferase: BN45_51006.
- ATP <=> AMP. ATP + H2O <=> AMP + Diphosphate (R00087, EC 3.6.1.9). Catalysed by nucleoside triphosphate diphosphatase: BN45_30055.
- ATP <=> 3',5'-Cyclic AMP. ATP <=> 3',5'-Cyclic AMP + Diphosphate (R00089, EC 4.6.1.1). Catalysed by adenylate cyclase: BN45_100156, BN45_30329, cya.
- 3',5'-Cyclic AMP <=> AMP. 3',5'-Cyclic AMP + H2O <=> AMP (R00191, EC 3.1.4.53). Catalysed by 3',5'-cyclic-AMP phosphodiesterase: BN45_20072.
- dATP <=> dADP. dATP + Pyruvate <=> dADP + Phosphoenolpyruvate (R01138, EC 2.7.1.40). Catalysed by pyruvate kinase: pykA.
- dADP <=> dAMP. ATP + dAMP <=> ADP + dADP (R01547, EC 2.7.4.3). Catalysed by adenylate kinase: adk.
- Deoxyadenosine <=> Deoxyinosine. Deoxyadenosine + H2O <=> Deoxyinosine + Ammonia (R02556, EC 3.5.4.4). Catalysed by adenosine deaminase: add.
- Deoxyadenosine <=> Adenine. Deoxyadenosine + Orthophosphate <=> Adenine + 2-Deoxy-D-ribose 1-phosphate (R02557, EC 2.4.2.1). Catalysed by purine-nucleoside phosphorylase: deoD.
- Sulfite <=> Sulfate. Sulfite + Oxygen + H2O <=> Sulfate + Hydrogen peroxide (R00533, EC 1.8.3.1). Catalysed by sulfite oxidase: BN45_50009.
- Methanethiol <=> Dimethyl sulfide. S-Adenosyl-L-methionine + Methanethiol <=> S-Adenosyl-L-homocysteine + Dimethyl sulfide (R11546, EC 2.1.1.334). Catalysed by methanethiol S-methyltransferase: BN45_60267.
- Cob(I)yrinate a,c diamide <=> Adenosyl cobyrinate a,c diamide. Cob(I)yrinate a,c diamide + ATP <=> Adenosyl cobyrinate a,c diamide + Triphosphate (R05220, EC 2.5.1.17). Catalysed by cob(I)alamin adenosyltransferase: BN45_30386; cob(I)alamin adenosyltransferase: cobO.
- 1-(5'-Phosphoribosyl)-5-amino-4-imidazolecarboxamide <=> 5-Amino-4-imidazolecarboxyamide. 1-(5'-Phosphoribosyl)-5-amino-4-imidazolecarboxamide + Diphosphate <=> 5-Amino-4-imidazolecarboxyamide + 5-Phospho-alpha-D-ribose 1-diphosphate (R04378, EC 2.4.2.7). Catalysed by adenine phosphoribosyltransferase: apt.
- Inosine <=> Hypoxanthine. Inosine + H2O <=> Hypoxanthine + D-Ribose (R01770, EC 3.2.2.1). Catalysed by purine nucleosidase: iunH.
- Hypoxanthine <=> Deoxyinosine. Deoxyinosine + Orthophosphate <=> Hypoxanthine + 2-Deoxy-D-ribose 1-phosphate (R02748, EC 2.4.2.1). Catalysed by purine-nucleoside phosphorylase: deoD.
- IMP <=> Hypoxanthine. IMP + Diphosphate <=> Hypoxanthine + 5-Phospho-alpha-D-ribose 1-diphosphate (R01132, EC 2.4.2.8). Catalysed by hypoxanthine phosphoribosyltransferase: hpt.
- IMP <=> GMP. IMP + Ammonia + NADP+ <=> GMP + NADPH + H+ (R01134, EC 1.7.1.7). Catalysed by GMP reductase: guaB (BN45_50107).
- Dimethylallyl diphosphate <=> tRNA containing 6-isopentenyladenosine. Dimethylallyl diphosphate + tRNA adenine <=> Diphosphate + tRNA containing 6-isopentenyladenosine (R01122, EC 2.5.1.75). Catalysed by tRNA dimethylallyltransferase: miaA (BN45_51107).
- 3-Methyl-2-oxobutanoic acid <=> L-Valine. L-Valine + Pyruvate <=> 3-Methyl-2-oxobutanoic acid + L-Alanine (R01215, EC 2.6.1.66). Catalysed by alanine-synthesizing transaminase: aspC.
- 3-Methyl-2-oxobutanoic acid <=> [Dihydrolipoyllysine-residue (2-methylpropanoyl)transferase] S-(2-methylpropanoyl)dihydrolipoyllysine. 3-Methyl-2-oxobutanoic acid + Enzyme N6-(lipoyl)lysine <=> [Dihydrolipoyllysine-residue (2-methylpropanoyl)transferase] S-(2-methylpropanoyl)dihydrolipoyllysine + CO2 (R01701, EC 1.2.4.4). Catalysed by 2-oxoisovalerate dehydrogenase E1 component subunit alpha: pdhA; 2-oxoisovalerate dehydrogenase E1 component subunit beta: pdhB.
- 2-Oxobutanoate <=> 2-(alpha-Hydroxypropyl)thiamine diphosphate. 2-Oxobutanoate + Thiamin diphosphate <=> 2-(alpha-Hydroxypropyl)thiamine diphosphate + CO2 (R10996, EC 1.2.4.4). Catalysed by 2-oxoisovalerate dehydrogenase E1 component subunit alpha: pdhA; 2-oxoisovalerate dehydrogenase E1 component subunit beta: pdhB.
- 2-(alpha-Hydroxypropyl)thiamine diphosphate <=> Enzyme N6-(S-propyldihydrolipoyl)lysine. 2-(alpha-Hydroxypropyl)thiamine diphosphate + Enzyme N6-(lipoyl)lysine <=> Enzyme N6-(S-propyldihydrolipoyl)lysine + Thiamin diphosphate (R10997, EC 1.2.4.4). Catalysed by 2-oxoisovalerate dehydrogenase E1 component subunit alpha: pdhA; 2-oxoisovalerate dehydrogenase E1 component subunit beta: pdhB.
- (S)-3-Methyl-2-oxopentanoic acid <=> [Dihydrolipoyllysine-residue (2-methylpropanoyl)transferase] S-(2-methylbutanoyl)dihydrolipoyllysine. (S)-3-Methyl-2-oxopentanoic acid + Enzyme N6-(lipoyl)lysine <=> [Dihydrolipoyllysine-residue (2-methylpropanoyl)transferase] S-(2-methylbutanoyl)dihydrolipoyllysine + CO2 (R04225, EC 1.2.4.4). Catalysed by 2-oxoisovalerate dehydrogenase E1 component subunit alpha: pdhA; 2-oxoisovalerate dehydrogenase E1 component subunit beta: pdhB.
- (S)-2-Methylbutanoyl-CoA <=> [Dihydrolipoyllysine-residue (2-methylpropanoyl)transferase] S-(2-methylbutanoyl)dihydrolipoyllysine. (S)-2-Methylbutanoyl-CoA + Enzyme N6-(dihydrolipoyl)lysine <=> CoA + [Dihydrolipoyllysine-residue (2-methylpropanoyl)transferase] S-(2-methylbutanoyl)dihydrolipoyllysine (R03174, EC 2.3.1.168). Catalysed by 2-oxoisovalerate dehydrogenase E2 component (dihydrolipoyl transacylase): pdhC.
- D-Fructose 1-phosphate <=> Glycerone phosphate. D-Fructose 1-phosphate <=> Glycerone phosphate + D-Glyceraldehyde (R02568, EC 4.1.2.13). Catalysed by fructose-bisphosphate aldolase, class II: fba.
- beta-D-Glucose <=> beta-D-Glucose 6-phosphate. ATP + beta-D-Glucose <=> ADP + beta-D-Glucose 6-phosphate (R01600, EC 2.7.1.2). Catalysed by glucokinase: BN45_10744.
- beta-D-Glucose <=> beta-D-Glucose 6-phosphate. Polyphosphate + beta-D-Glucose <=> Polyphosphate + beta-D-Glucose 6-phosphate (R02187, EC 2.7.1.63). Catalysed by polyphosphate glucokinase: ppgK.
- CTP <=> CMP. CTP + H2O <=> CMP + Diphosphate (R00515, EC 3.6.1.9, 3.6.1.-). Catalysed by nucleoside triphosphate diphosphatase: BN45_30055; nucleoside triphosphate pyrophosphatase: BN45_60320.
- Cytidine <=> Uridine. Cytidine + H2O <=> Uridine + Ammonia (R01878, EC 3.5.4.5). Catalysed by cytidine deaminase: cdd (BN45_60356).
- CDP <=> CMP. ATP + CMP <=> ADP + CDP (R00512, EC 2.7.4.25). Catalysed by CMP/dCMP kinase: cmk (BN45_40192).
- dCTP <=> dUTP. dCTP + H2O <=> dUTP + Ammonia (R02325, EC 3.5.4.13). Catalysed by dCTP deaminase: dcd (BN45_10353).
- dUDP <=> dUMP. ATP + dUMP <=> ADP + dUDP (R02098, EC 2.7.4.9). Catalysed by dTMP kinase: tmk.
- (S)-5-Amino-3-oxohexanoic acid <=> L-3-Aminobutyryl-CoA. (S)-5-Amino-3-oxohexanoic acid + Acetyl-CoA <=> L-3-Aminobutyryl-CoA + Acetoacetate (R10564, EC 2.3.1.247). Catalysed by 3-keto-5-aminohexanoate cleavage enzyme: BN45_40198.
- D-Proline <=> 1-Pyrroline-2-carboxylate. D-Proline + Oxygen <=> 1-Pyrroline-2-carboxylate + Hydrogen peroxide (R02894, EC 1.4.3.3). Catalysed by D-amino-acid oxidase: aao.
- L-Serine <=> Dehydroalanine. L-Serine <=> Dehydroalanine + H2O (R00590, EC 4.3.1.17). Catalysed by L-serine dehydratase: sdaA.
- L-Serine <=> L-Cysteine. L-Serine + Hydrogen sulfide <=> L-Cysteine + H2O (R00891, EC 4.2.1.22). Catalysed by cystathionine beta-synthase: cbs.
- L-Serine <=> 5,10-Methylenetetrahydromethanopterin. L-Serine + 5,6,7,8-Tetrahydromethanopterin <=> 5,10-Methylenetetrahydromethanopterin + Glycine + H2O (R09099, EC 2.1.2.1). Catalysed by glycine hydroxymethyltransferase: glyA.
- Chitobiose <=> N-Acetyl-D-glucosamine. Chitobiose + H2O <=> 2 N-Acetyl-D-glucosamine (R00022, EC 3.2.1.52). Catalysed by beta-N-acetylhexosaminidase: lpqI (BN45_10262).
